One subsystem of Gut microbiome atlas model msp_0530, a genome-scale metabolic model of Dorea longicatena 2 (metagenomic species pangenome msp_0530): 3 reactions.
The model file names no subsystems; reactions are grouped by the subsystem or pathway that their identifiers have in BiGG, VMH, KEGG or MetaCyc, so a group may be only a fragment of its pathway.

- 2-Oxoglutarate + L-Tyrosine ⇌ L-Glutamate + p-hydroxyphenylpyruvate in the cytosol. L-Tyrosine:2-oxoglutarate aminotransferase (EC 2.6.1.1, 2.6.1.1, 2.6.1.9, 2.6.1.5, 2.6.1.57, 2.6.1.9), no gene assigned.
- 2-Succinyl-5-enolpyruvyl-6-hydroxy-3-cyclohexene-1-carboxylate → Pyruvate + SHCHC in the cytosol. 2-succinyl-6-hydroxy-2,4-cyclohexadiene-1-carboxylate synthase (EC 4.2.99.20), no gene assigned.
- SHCHC → H2O + Succinylbenzoate in the cytosol. O-succinylbenzoate-CoA synthase (EC 4.2.1.-, 4.2.1.113), no gene assigned.

Subsystem: Ubiquinone and other terpenoid-quinone biosynthesis